# Metabolic pathways - Thalassotalea nanhaiensis (part 3 of 6)
KEGG pathway tnn01100
Organism: Thalassotalea nanhaiensis (Prokaryotes > Bacteria > other Gammaproteobacteria > Thalassotalea)
The steps and any description are KEGG's general ones. This genome's genes are matched to them by orthology.
Only part of this genome's gene assignments is listed here.

Tetrahydrofolate biosynthesis, GTP => THF (module M00126, partly present)
(11) Dihydropteroate <=> Dihydrofolate. ATP + Dihydropteroate + L-Glutamate <=> ADP + Orthophosphate + Dihydrofolate (R02237, EC 6.3.2.12, 6.3.2.17). Catalysed by dihydrofolate synthase / folylpolyglutamate synthase: folC (RI845_13085).
(12) Dihydrofolate <=> Tetrahydrofolate. Tetrahydrofolate + NAD+ <=> Dihydrofolate + NADH + H+ (R00936, EC 1.5.1.3). Catalysed by dihydrofolate reductase: folA (RI845_03920); dihydromonapterin reductase / dihydrofolate reductase: folM (RI845_04295). Alternatively: Tetrahydrofolate + NADP+ <=> Dihydrofolate + NADPH + H+ (R00939, EC 1.5.1.3). Catalysed by dihydrofolate reductase: folA; dihydromonapterin reductase / dihydrofolate reductase: folM.

KDO2-lipid A biosynthesis, Raetz pathway, LpxL-LpxM type (module M00060, partly present)
(1) UDP-N-acetyl-alpha-D-glucosamine <=> UDP-3-O-(3-hydroxytetradecanoyl)-N-acetylglucosamine. (3R)-3-Hydroxytetradecanoyl-[acyl-carrier protein] + UDP-N-acetyl-alpha-D-glucosamine <=> Acyl-carrier protein + UDP-3-O-(3-hydroxytetradecanoyl)-N-acetylglucosamine (R04567, EC 2.3.1.129). Catalysed by UDP-N-acetylglucosamine acyltransferase: lpxA (RI845_11915).
(2) UDP-3-O-(3-hydroxytetradecanoyl)-N-acetylglucosamine <=> UDP-3-O-(3-hydroxytetradecanoyl)-D-glucosamine. UDP-3-O-(3-hydroxytetradecanoyl)-N-acetylglucosamine + H2O <=> UDP-3-O-(3-hydroxytetradecanoyl)-D-glucosamine + Acetate (R04587, EC 3.5.1.108). Catalysed by UDP-3-O-[3-hydroxymyristoyl] N-acetylglucosamine deacetylase: lpxC (RI845_16240).
(3) UDP-3-O-(3-hydroxytetradecanoyl)-D-glucosamine <=> UDP-2,3-bis(3-hydroxytetradecanoyl)glucosamine. UDP-3-O-(3-hydroxytetradecanoyl)-D-glucosamine + (3R)-3-Hydroxytetradecanoyl-[acyl-carrier protein] <=> UDP-2,3-bis(3-hydroxytetradecanoyl)glucosamine + Acyl-carrier protein (R04550, EC 2.3.1.191). Catalysed by UDP-3-O-[3-hydroxymyristoyl] glucosamine N-acyltransferase: lpxD (RI845_11925).
(4) UDP-2,3-bis(3-hydroxytetradecanoyl)glucosamine <=> Lipid X. UDP-2,3-bis(3-hydroxytetradecanoyl)glucosamine + H2O <=> UMP + Lipid X (R04549, EC 3.6.1.54). Catalysed by UDP-2,3-diacylglucosamine hydrolase: lpxH (RI845_13035).
(5) UDP-2,3-bis(3-hydroxytetradecanoyl)glucosamine + Lipid X <=> Lipid A disaccharide. UDP-2,3-bis(3-hydroxytetradecanoyl)glucosamine + Lipid X <=> UDP + Lipid A disaccharide (R04606, EC 2.4.1.182). Catalysed by lipid-A-disaccharide synthase: lpxB (RI845_11910).
(6) Lipid A disaccharide <=> 2,3,2'3'-Tetrakis(3-hydroxytetradecanoyl)-D-glucosaminyl-1,6-beta-D-glucosamine 1,4'-bisphosphate. ATP + Lipid A disaccharide <=> ADP + 2,3,2'3'-Tetrakis(3-hydroxytetradecanoyl)-D-glucosaminyl-1,6-beta-D-glucosamine 1,4'-bisphosphate (R04657, EC 2.7.1.130). Catalysed by tetraacyldisaccharide 4'-kinase: lpxK (RI845_12020).
(7) 2,3,2'3'-Tetrakis(3-hydroxytetradecanoyl)-D-glucosaminyl-1,6-beta-D-glucosamine 1,4'-bisphosphate <=> 3-Deoxy-D-manno-octulosonyl-lipid IV(A). 2,3,2'3'-Tetrakis(3-hydroxytetradecanoyl)-D-glucosaminyl-1,6-beta-D-glucosamine 1,4'-bisphosphate + CMP-3-deoxy-D-manno-octulosonate <=> 3-Deoxy-D-manno-octulosonyl-lipid IV(A) + CMP (R04658, EC 2.4.99.12). Catalysed by 3-deoxy-D-manno-octulosonic-acid transferase: waaA (RI845_02020).
(8) 3-Deoxy-D-manno-octulosonyl-lipid IV(A) <=> KDO2-lipid IVA. 3-Deoxy-D-manno-octulosonyl-lipid IV(A) + CMP-3-deoxy-D-manno-octulosonate <=> KDO2-lipid IVA + CMP (R05074, EC 2.4.99.13). Catalysed by 3-deoxy-D-manno-octulosonic-acid transferase: waaA.
(9) KDO2-lipid IVA <=> Lauroyl-KDO2-lipid IV(A). Dodecanoyl-[acyl-carrier protein] + KDO2-lipid IVA <=> Lauroyl-KDO2-lipid IV(A) + Acyl-carrier protein (R05146, EC 2.3.1.241). Catalysed by Kdo2-lipid IVA lauroyltransferase/acyltransferase: lpxL (RI845_04010).
(10) Lauroyl-KDO2-lipid IV(A) <=> KDO2-lipid A. Reaction R05075.

Methionine biosynthesis, aspartate => homoserine => methionine (module M00017, partly present)
(1) L-Aspartate <=> 4-Phospho-L-aspartate. Reaction R00480 (lysC, thrA, metL), as in step 1 of module M00016.
(2) 4-Phospho-L-aspartate <=> L-Aspartate 4-semialdehyde. Reaction R02291.
(3) L-Aspartate 4-semialdehyde <=> L-Homoserine. L-Homoserine + NAD+ <=> L-Aspartate 4-semialdehyde + NADH + H+ (R01773, EC 1.1.1.3). Catalysed by bifunctional aspartokinase / homoserine dehydrogenase 1: thrA; bifunctional aspartokinase / homoserine dehydrogenase 2: metL. Alternatively: L-Homoserine + NADP+ <=> L-Aspartate 4-semialdehyde + NADPH + H+ (R01775, EC 1.1.1.3). Catalysed by bifunctional aspartokinase / homoserine dehydrogenase 1: thrA; bifunctional aspartokinase / homoserine dehydrogenase 2: metL.
(4) L-Homoserine <=> O-Succinyl-L-homoserine. Succinyl-CoA + L-Homoserine <=> CoA + O-Succinyl-L-homoserine (R01777, EC 2.3.1.46). Catalysed by homoserine O-succinyltransferase/O-acetyltransferase: metA (RI845_04630).
(5) O-Succinyl-L-homoserine <=> L-Cystathionine. O-Succinyl-L-homoserine + L-Cysteine <=> L-Cystathionine + Succinate (R03260, EC 2.5.1.48). Catalysed by cystathionine gamma-synthase: metB (RI845_01215).
(6) From the product of step 3: L-Homoserine <=> O-Phospho-L-homoserine. ATP + L-Homoserine <=> ADP + O-Phospho-L-homoserine (R01771, EC 2.7.1.39). Catalysed by homoserine kinase: thrB (RI845_15205).
(7) O-Phospho-L-homoserine <=> L-Cystathionine. Reaction R13363.
(8) L-Cystathionine <=> L-Homocysteine. L-Cystathionine + H2O <=> L-Homocysteine + Ammonia + Pyruvate (R01286, EC 4.4.1.13). Catalysed by cysteine-S-conjugate beta-lyase: RI845_08850.
(9) L-Homocysteine <=> L-Methionine. 5-Methyltetrahydrofolate + L-Homocysteine <=> Tetrahydrofolate + L-Methionine (R00946, EC 2.1.1.13). Catalysed by 5-methyltetrahydrofolate--homocysteine methyltransferase: metH (RI845_04635).

C5 isoprenoid biosynthesis, non-mevalonate pathway (module M00096, partly present)
(1) D-Glyceraldehyde 3-phosphate + Pyruvate <=> 1-Deoxy-D-xylulose 5-phosphate. Pyruvate + D-Glyceraldehyde 3-phosphate <=> 1-Deoxy-D-xylulose 5-phosphate + CO2 (R05636, EC 2.2.1.7). Catalysed by 1-deoxy-D-xylulose-5-phosphate synthase: dxs (RI845_13695).
(2) 1-Deoxy-D-xylulose 5-phosphate <=> 2-C-Methyl-D-erythritol 4-phosphate. 2-C-Methyl-D-erythritol 4-phosphate + NADP+ <=> 1-Deoxy-D-xylulose 5-phosphate + NADPH + H+ (R05688, EC 1.1.1.267). Catalysed by 1-deoxy-D-xylulose-5-phosphate reductoisomerase: ispC (RI845_11945).
(3) 2-C-Methyl-D-erythritol 4-phosphate <=> 4-(Cytidine 5'-diphospho)-2-C-methyl-D-erythritol. 2-C-Methyl-D-erythritol 4-phosphate + CTP <=> 4-(Cytidine 5'-diphospho)-2-C-methyl-D-erythritol + Diphosphate (R05633, EC 2.7.7.60). Catalysed by 2-C-methyl-D-erythritol 4-phosphate cytidylyltransferase: ispD (RI845_04580).
(4) 4-(Cytidine 5'-diphospho)-2-C-methyl-D-erythritol <=> 2-Phospho-4-(cytidine 5'-diphospho)-2-C-methyl-D-erythritol. 4-(Cytidine 5'-diphospho)-2-C-methyl-D-erythritol + ATP <=> 2-Phospho-4-(cytidine 5'-diphospho)-2-C-methyl-D-erythritol + ADP (R05634, EC 2.7.1.148). Catalysed by 4-diphosphocytidyl-2-C-methyl-D-erythritol kinase: ispE (RI845_06840).
(5) 2-Phospho-4-(cytidine 5'-diphospho)-2-C-methyl-D-erythritol <=> 2-C-Methyl-D-erythritol 2,4-cyclodiphosphate. 2-Phospho-4-(cytidine 5'-diphospho)-2-C-methyl-D-erythritol <=> 2-C-Methyl-D-erythritol 2,4-cyclodiphosphate + CMP (R05637, EC 4.6.1.12). Catalysed by 2-C-methyl-D-erythritol 2,4-cyclodiphosphate synthase: ispF (RI845_04585).
(6) 2-C-Methyl-D-erythritol 2,4-cyclodiphosphate <=> 1-Hydroxy-2-methyl-2-butenyl 4-diphosphate. 2-C-Methyl-D-erythritol 2,4-cyclodiphosphate + 2 Reduced ferredoxin <=> 1-Hydroxy-2-methyl-2-butenyl 4-diphosphate + H2O + 2 Oxidized ferredoxin (R08689, EC 1.17.7.1). Catalysed by (E)-4-hydroxy-3-methylbut-2-enyl-diphosphate synthase: ispG (RI845_04190). Alternatively: 1-Hydroxy-2-methyl-2-butenyl 4-diphosphate + H2O + Oxidized flavodoxin <=> 2-C-Methyl-D-erythritol 2,4-cyclodiphosphate + Reduced flavodoxin (R10859, EC 1.17.7.3). Catalysed by (E)-4-hydroxy-3-methylbut-2-enyl-diphosphate synthase: ispG.
(7) 1-Hydroxy-2-methyl-2-butenyl 4-diphosphate <=> Isopentenyl diphosphate. 1-Hydroxy-2-methyl-2-butenyl 4-diphosphate + 2 Reduced ferredoxin + 2 H+ <=> Isopentenyl diphosphate + 2 Oxidized ferredoxin + H2O (R05884, EC 1.17.7.4). Catalysed by 4-hydroxy-3-methylbut-2-en-1-yl diphosphate reductase: ispH (RI845_14045).
(8) Isopentenyl diphosphate <=> Dimethylallyl diphosphate. Reaction R01123.

PreQ1 biosynthesis, GTP => 7-Aminomethyl-7-deazaguanine (module M00988, partly present)
(1) GTP <=> Formamidopyrimidine nucleoside triphosphate. Reaction R00428 (folE, folE2), as in step 1 of module M00126.
(2) Formamidopyrimidine nucleoside triphosphate <=> 2,5-Diaminopyrimidine nucleoside triphosphate. Reaction R05046 (folE, folE2), as in step 2 of module M00126.
(3) 2,5-Diaminopyrimidine nucleoside triphosphate <=> 2,5-Diamino-6-(5'-triphosphoryl-3',4'-trihydroxy-2'-oxopentyl)-amino-4-oxopyrimidine. Reaction R05048 (folE, folE2), as in step 3 of module M00126.
(4) 2,5-Diamino-6-(5'-triphosphoryl-3',4'-trihydroxy-2'-oxopentyl)-amino-4-oxopyrimidine <=> 7,8-Dihydroneopterin 3'-triphosphate. Reaction R04639 (folE, folE2), as in step 4 of module M00126.
(5) 7,8-Dihydroneopterin 3'-triphosphate <=> 6-Carboxy-5,6,7,8-tetrahydropterin. Reaction R09959.
(6) 6-Carboxy-5,6,7,8-tetrahydropterin <=> 7-Carboxy-7-carbaguanine. 6-Carboxy-5,6,7,8-tetrahydropterin <=> 7-Carboxy-7-carbaguanine + Ammonia (R10002, EC 4.3.99.3). Catalysed by 7-carboxy-7-deazaguanine synthase: queE (RI845_08835).
(7) 7-Carboxy-7-carbaguanine <=> 7-Cyano-7-carbaguanine. 2 ATP + Ammonia + 7-Carboxy-7-carbaguanine <=> 2 AMP + 2 Diphosphate + 7-Cyano-7-carbaguanine (R09978, EC 6.3.4.20). Catalysed by 7-cyano-7-deazaguanine synthase: queC (RI845_08830).
(8) 7-Cyano-7-carbaguanine <=> 7-Aminomethyl-7-carbaguanine. 7-Aminomethyl-7-carbaguanine + 2 NADP+ <=> 7-Cyano-7-carbaguanine + 2 NADPH + 2 H+ (R07605, EC 1.7.1.13). Catalysed by 7-cyano-7-deazaguanine reductase: queF (RI845_11815).

Pimeloyl-ACP biosynthesis, BioC-BioH pathway, malonyl-ACP => pimeloyl-ACP (module M00572, partly present)
(1) Malonyl-[acyl-carrier protein] <=> Malonyl-[acp] methyl ester. S-Adenosyl-L-methionine + Malonyl-[acyl-carrier protein] <=> S-Adenosyl-L-homocysteine + Malonyl-[acp] methyl ester (R09543, EC 2.1.1.197). Catalysed by malonyl-CoA O-methyltransferase: bioC (RI845_09540).
(2) Malonyl-[acp] methyl ester <=> 3-Ketoglutaryl-[acp] methyl ester. Malonyl-[acp] methyl ester + Malonyl-[acyl-carrier protein] <=> 3-Ketoglutaryl-[acp] methyl ester + CO2 + Acyl-carrier protein (R10115, EC 2.3.1.179, 2.3.1.41). Catalysed by 3-oxoacyl-[acyl-carrier-protein] synthase I: fabB; 3-oxoacyl-[acyl-carrier-protein] synthase II: fabF.
(3) 3-Ketoglutaryl-[acp] methyl ester <=> 3-Hydroxyglutaryl-[acp] methyl ester. Reaction R10116.
(4) 3-Hydroxyglutaryl-[acp] methyl ester <=> Enoylglutaryl-[acp] methyl ester. 3-Hydroxyglutaryl-[acp] methyl ester <=> Enoylglutaryl-[acp] methyl ester + H2O (R10117, EC 4.2.1.59). Catalysed by 3-hydroxyacyl-[acyl-carrier-protein] dehydratase: fabZ.
(5) Enoylglutaryl-[acp] methyl ester <=> Glutaryl-[acp] methyl ester. Reaction R10118.
(6) Glutaryl-[acp] methyl ester <=> 3-Ketopimeloyl-[acp] methyl ester. Glutaryl-[acp] methyl ester + Malonyl-[acyl-carrier protein] <=> 3-Ketopimeloyl-[acp] methyl ester + CO2 + Acyl-carrier protein (R10119, EC 2.3.1.179, 2.3.1.41). Catalysed by 3-oxoacyl-[acyl-carrier-protein] synthase I: fabB; 3-oxoacyl-[acyl-carrier-protein] synthase II: fabF.
(7) 3-Ketopimeloyl-[acp] methyl ester <=> 3-Hydroxypimeloyl-[acp] methyl ester. Reaction R10120.
(8) 3-Hydroxypimeloyl-[acp] methyl ester <=> Enoylpimeloyl-[acp] methyl ester. 3-Hydroxypimeloyl-[acp] methyl ester <=> Enoylpimeloyl-[acp] methyl ester + H2O (R10121, EC 4.2.1.59). Catalysed by 3-hydroxyacyl-[acyl-carrier-protein] dehydratase: fabZ.
(9) Enoylpimeloyl-[acp] methyl ester <=> Pimeloyl-[acyl-carrier protein] methyl ester. Reaction R10122.
(10) Pimeloyl-[acyl-carrier protein] methyl ester <=> Pimeloyl-[acyl-carrier protein]. Pimeloyl-[acyl-carrier protein] methyl ester + H2O <=> Pimeloyl-[acyl-carrier protein] + Methanol (R09725, EC 3.1.1.85). Catalysed by pimeloyl-[acyl-carrier protein] methyl ester esterase: bioH (RI845_01725).

Adenine ribonucleotide degradation, AMP => Urate (module M00958, partly present)
(1) AMP <=> IMP. Reaction R00181.
(2) IMP <=> Inosine. IMP + H2O <=> Inosine + Orthophosphate (R01126, EC 3.1.3.5, 3.1.3.-). Catalysed by 5'/3'-nucleotidase: surE (RI845_04595); GMP/IMP 5'-nucleotidase: yrfG (RI845_02165).
(3) From the substrate of step 1: AMP <=> Adenosine. AMP + H2O <=> Adenosine + Orthophosphate (R00183, EC 3.1.3.5). Catalysed by 5'/3'-nucleotidase: surE.
(4) Adenosine <=> Inosine. Adenosine + H2O <=> Inosine + Ammonia (R01560, EC 3.5.4.4). Catalysed by adenosine deaminase: add (RI845_09005); purine-nucleoside/S-methyl-5'-thioadenosine phosphorylase / adenosine deaminase: pgeF (RI845_13970).
(5) Inosine <=> Hypoxanthine. Inosine + Orthophosphate <=> Hypoxanthine + alpha-D-Ribose 1-phosphate (R01863, EC 2.4.2.1). Catalysed by purine-nucleoside phosphorylase: deoD (RI845_09000); purine-nucleoside/S-methyl-5'-thioadenosine phosphorylase / adenosine deaminase: pgeF.
(6) Hypoxanthine <=> Xanthine. Hypoxanthine + NAD+ + H2O <=> Xanthine + NADH + H+ (R01768, EC 1.17.1.4). Catalysed by xanthine dehydrogenase large subunit: xdhB (RI845_17515).
(7) Xanthine <=> Urate. Xanthine + NAD+ + H2O <=> Urate + NADH + H+ (R02103, EC 1.17.1.4). Catalysed by xanthine dehydrogenase large subunit: xdhB.

De novo pyrimidine biosynthesis, glutamine (+ PRPP) => UMP (module M00051, partly present)
(1) L-Glutamine <=> Carbamoyl phosphate. 2 ATP + L-Glutamine + HCO3- + H2O <=> 2 ADP + Orthophosphate + L-Glutamate + Carbamoyl phosphate (R00575, EC 6.3.5.5). Catalysed by carbamoyl-phosphate synthase large subunit: carB (RI845_07220); carbamoyl-phosphate synthase small subunit: carA (RI845_07215).
(2) Carbamoyl phosphate <=> N-Carbamoyl-L-aspartate. Reaction R01397.
(3) N-Carbamoyl-L-aspartate <=> (S)-Dihydroorotate. Reaction R01993.
(4) (S)-Dihydroorotate <=> Orotate. (S)-Dihydroorotate + Fumarate <=> Orotate + Succinate (R01867, EC 1.3.98.1). Catalysed by dihydroorotate dehydrogenase (fumarate): RI845_14955. Alternatively: (S)-Dihydroorotate + Quinone <=> Orotate + Hydroquinone (R01868, EC 1.3.5.2). Catalysed by dihydroorotate dehydrogenase: pyrD (RI845_07935).
(5) Orotate + 5-Phospho-alpha-D-ribose 1-diphosphate <=> Orotidine 5'-phosphate. Orotidine 5'-phosphate + Diphosphate <=> Orotate + 5-Phospho-alpha-D-ribose 1-diphosphate (R01870, EC 2.4.2.10). Catalysed by orotate phosphoribosyltransferase: pyrE (RI845_17350).
(6) Orotidine 5'-phosphate <=> UMP. Orotidine 5'-phosphate <=> UMP + CO2 (R00965, EC 4.1.1.23). Catalysed by orotidine-5'-phosphate decarboxylase: pyrF (RI845_07705).

Pantothenate biosynthesis, valine/L-aspartate => pantothenate (module M00119, partly present)
(1) L-Valine <=> 3-Methyl-2-oxobutanoic acid. Reaction R01214 (RI845_17585), as in step 5 of module M00019.
(2) 3-Methyl-2-oxobutanoic acid <=> 2-Dehydropantoate. 5,10-Methylenetetrahydrofolate + 3-Methyl-2-oxobutanoic acid + H2O <=> Tetrahydrofolate + 2-Dehydropantoate (R01226, EC 2.1.2.11). Catalysed by 3-methyl-2-oxobutanoate hydroxymethyltransferase: panB (RI845_17150).
(3) 2-Dehydropantoate <=> (R)-Pantoate. Reaction R02472.
(4) New starting compound: L-Aspartate <=> beta-Alanine. L-Aspartate <=> beta-Alanine + CO2 (R00489, EC 4.1.1.11). Catalysed by aspartate 1-decarboxylase: panP (RI845_17165).
(5) (R)-Pantoate + beta-Alanine <=> Pantothenate. ATP + (R)-Pantoate + beta-Alanine <=> AMP + Diphosphate + Pantothenate (R02473, EC 6.3.2.1). Catalysed by pantoate--beta-alanine ligase: panC (RI845_17155).

Fatty acid biosynthesis, initiation (module M00082, partly present)
(1) Acetyl-CoA <=> Malonyl-CoA. ATP + Acetyl-CoA + HCO3- <=> ADP + Orthophosphate + Malonyl-CoA (R00742, EC 6.4.1.2). Catalysed by acetyl-CoA carboxylase, biotin carboxylase subunit: accC (RI845_02715); acetyl-CoA carboxylase carboxyl transferase subunit beta: accD (RI845_13090); acetyl-CoA carboxylase biotin carboxyl carrier protein: accB (RI845_02720).
(2) Malonyl-CoA <=> Malonyl-[acyl-carrier protein]. Malonyl-CoA + Acyl-carrier protein <=> CoA + Malonyl-[acyl-carrier protein] (R01626, EC 2.3.1.39). Catalysed by [acyl-carrier-protein] S-malonyltransferase: fabD (RI845_07765).
(3) From the substrate of step 1: Acetyl-CoA <=> Acetyl-[acyl-carrier protein]. Reaction R01624.
(4) Acetyl-[acyl-carrier protein] + Malonyl-[acyl-carrier protein] <=> Acetoacetyl-[acp]. Reaction R04355 (fabB, fabF), as in step 1 of module M00083.
* Alternative to steps 3-4: Acetyl-CoA + Malonyl-[acyl-carrier protein] <=> Acetoacetyl-[acp]. Acetyl-CoA + Malonyl-[acyl-carrier protein] <=> Acetoacetyl-[acp] + CoA + CO2 (R10707, EC 2.3.1.180). Catalysed by 3-oxoacyl-[acyl-carrier-protein] synthase III: RI845_07760.

Arginine succinyltransferase pathway, arginine => glutamate (module M00879, partly present)
(1) L-Arginine <=> N2-Succinyl-L-arginine. Succinyl-CoA + L-Arginine <=> CoA + N2-Succinyl-L-arginine (R00832, EC 2.3.1.109). Catalysed by arginine N-succinyltransferase: astA (RI845_02665).
(2) N2-Succinyl-L-arginine <=> N2-Succinyl-L-ornithine. N2-Succinyl-L-arginine + 2 H2O <=> N2-Succinyl-L-ornithine + CO2 + 2 Ammonia (R04189, EC 3.5.3.23). Catalysed by succinylarginine dihydrolase: astB (RI845_08170).
(3) N2-Succinyl-L-ornithine <=> N-Succinyl-L-glutamate 5-semialdehyde. Reaction R04217.
(4) N-Succinyl-L-glutamate 5-semialdehyde <=> N-Succinyl-L-glutamate. N-Succinyl-L-glutamate 5-semialdehyde + NAD+ + H2O <=> N-Succinyl-L-glutamate + NADH + H+ (R05049, EC 1.2.1.71). Catalysed by succinylglutamic semialdehyde dehydrogenase: astD (RI845_02660).
(5) N-Succinyl-L-glutamate <=> L-Glutamate. N-Succinyl-L-glutamate + H2O <=> L-Glutamate + Succinate (R00411, EC 3.5.1.96). Catalysed by succinylglutamate desuccinylase: astE (RI845_08565).

Molybdenum cofactor biosynthesis, GTP => molybdenum cofactor (module M00880, partly present)
(1) GTP <=> (8S)-3',8-Cyclo-7,8-dihydroguanosine 5'-triphosphate. GTP + S-Adenosyl-L-methionine + Reduced acceptor <=> (8S)-3',8-Cyclo-7,8-dihydroguanosine 5'-triphosphate + 5'-Deoxyadenosine + L-Methionine + Acceptor (R09394, EC 4.1.99.22). Catalysed by GTP 3',8-cyclase: moaA (RI845_14870).
(2) (8S)-3',8-Cyclo-7,8-dihydroguanosine 5'-triphosphate <=> Precursor Z. (8S)-3',8-Cyclo-7,8-dihydroguanosine 5'-triphosphate + H2O <=> Precursor Z + Diphosphate (R11372, EC 4.6.1.17). Catalysed by cyclic pyranopterin monophosphate synthase: moaC (RI845_14885).
(3) Precursor Z <=> Molybdopterin. Precursor Z + 2 Thiocarboxy-[sulfur-carrier protein] <=> Molybdopterin + 2 Sulfur-carrier protein (R09395, EC 2.8.1.12). Catalysed by molybdopterin synthase catalytic subunit: moaE (RI845_14895).
(4) Molybdopterin <=> Adenylated molybdopterin. ATP + Molybdopterin <=> Diphosphate + Adenylated molybdopterin (R09726, EC 2.7.7.75). Catalysed by molybdopterin adenylyltransferase: moaB (RI845_14880).
(5) Adenylated molybdopterin <=> Molybdoenzyme molybdenum cofactor. Reaction R09735.

Guanine ribonucleotide degradation, GMP => Urate (module M00959, partly present)
(1) GMP <=> Guanosine. GMP + H2O <=> Guanosine + Orthophosphate (R01227, EC 3.1.3.5, 3.1.3.-). Catalysed by 5'/3'-nucleotidase: surE; GMP/IMP 5'-nucleotidase: yrfG.
(2) Guanosine <=> Guanine. Guanosine + Orthophosphate <=> Guanine + alpha-D-Ribose 1-phosphate (R02147, EC 2.4.2.1). Catalysed by purine-nucleoside phosphorylase: deoD; purine-nucleoside/S-methyl-5'-thioadenosine phosphorylase / adenosine deaminase: pgeF.
(3) Guanine <=> Xanthine. Guanine + H2O <=> Xanthine + Ammonia (R01676, EC 3.5.4.3). Catalysed by guanine deaminase: guaD (RI845_17480).
(4) Xanthine <=> Urate. Reaction R02103 (xdhB), as in step 7 of module M00958.

Tyrosine biosynthesis, chorismate => HPP => tyrosine (module M00025, partly present)
(1) Chorismate <=> Prephenate (R01715, EC 5.4.99.5). Catalysed by chorismate mutase / prephenate dehydrogenase: tyrA (RI845_04925).
(2) Prephenate <=> 3-(4-Hydroxyphenyl)pyruvate. Prephenate + NAD+ <=> 3-(4-Hydroxyphenyl)pyruvate + CO2 + NADH + H+ (R01728, EC 1.3.1.12). Catalysed by chorismate mutase / prephenate dehydrogenase: tyrA.
(3) 3-(4-Hydroxyphenyl)pyruvate <=> L-Tyrosine. L-Tyrosine + 2-Oxoglutarate <=> 3-(4-Hydroxyphenyl)pyruvate + L-Glutamate (R00734, EC 2.6.1.9). Catalysed by histidinol-phosphate aminotransferase: hisC.

Pyrimidine ribonucleotide biosynthesis, UMP => UDP/UTP,CDP/CTP (module M00052, partly present)
(1) UMP <=> UDP. ATP + UMP <=> ADP + UDP (R00158, EC 2.7.4.22). Catalysed by uridylate kinase: pyrH (RI845_11965).
(2) UDP <=> UTP. ATP + UDP <=> ADP + UTP (R00156, EC 2.7.4.6). Catalysed by nucleoside-diphosphate kinase: ndk.
(3) UTP <=> CTP. Reaction R00571 or R00573.
(4) CTP <=> CDP. ATP + CDP <=> ADP + CTP (R00570, EC 2.7.4.6). Catalysed by nucleoside-diphosphate kinase: ndk.

ADP-LDmanHep biosynthesis, sedoheptulose-7P => ADP-LDmanHep (module M00064, partly present)
(1) Sedoheptulose 7-phosphate <=> D-glycero-beta-D-manno-Heptose 7-phosphate. Reaction R05645.
(2) D-glycero-beta-D-manno-Heptose 7-phosphate <=> D-glycero-beta-D-manno-Heptose 1,7-bisphosphate. ATP + D-glycero-beta-D-manno-Heptose 7-phosphate <=> ADP + D-glycero-beta-D-manno-Heptose 1,7-bisphosphate (R05646, EC 2.7.1.167). Catalysed by D-beta-D-heptose 7-phosphate kinase / D-beta-D-heptose 1-phosphate adenosyltransferase: hldE (RI845_04015).
(3) D-glycero-beta-D-manno-Heptose 1,7-bisphosphate <=> D-glycero-beta-D-manno-Heptose 1-phosphate. D-glycero-beta-D-manno-Heptose 1,7-bisphosphate + H2O <=> D-glycero-beta-D-manno-Heptose 1-phosphate + Orthophosphate (R05647, EC 3.1.3.82). Catalysed by D-glycero-D-manno-heptose 1,7-bisphosphate phosphatase: gmhB (RI845_07025).
(4) D-glycero-beta-D-manno-Heptose 1-phosphate <=> ADP-D-glycero-beta-D-manno-heptose. ATP + D-glycero-beta-D-manno-Heptose 1-phosphate <=> Diphosphate + ADP-D-glycero-beta-D-manno-heptose (R05644, EC 2.7.7.70). Catalysed by D-beta-D-heptose 7-phosphate kinase / D-beta-D-heptose 1-phosphate adenosyltransferase: hldE.
(5) ADP-D-glycero-beta-D-manno-heptose <=> ADP-L-glycero-beta-D-manno-heptose. Reaction R05176.

C1-unit interconversion, prokaryotes (module M00140, partly present)
(1) Tetrahydrofolate <=> 5,10-Methylenetetrahydrofolate. 5,10-Methylenetetrahydrofolate + Glycine + H2O <=> Tetrahydrofolate + L-Serine (R00945, EC 2.1.2.1). Catalysed by glycine hydroxymethyltransferase: glyA (RI845_04810).
(2) 5,10-Methylenetetrahydrofolate <=> 5,10-Methenyltetrahydrofolate. 5,10-Methylenetetrahydrofolate + NADP+ <=> 5,10-Methenyltetrahydrofolate + NADPH (R01220, EC 1.5.1.5). Catalysed by methylenetetrahydrofolate dehydrogenase (NADP+) / methenyltetrahydrofolate cyclohydrolase: folD (RI845_13020), folD (RI845_15265).
(3) 5,10-Methenyltetrahydrofolate <=> 10-Formyltetrahydrofolate. 5,10-Methenyltetrahydrofolate + H2O <=> 10-Formyltetrahydrofolate + H+ (R01655, EC 3.5.4.9). Catalysed by methylenetetrahydrofolate dehydrogenase (NADP+) / methenyltetrahydrofolate cyclohydrolase: folD.
(4) 10-Formyltetrahydrofolate <=> Tetrahydrofolate. Reaction R00943.

Isoleucine biosynthesis, pyruvate => 2-oxobutanoate (module M00535, partly present)
(1) Pyruvate <=> (R)-2-Methylmalate. Reaction R07399.
(2) (R)-2-Methylmalate <=> 2-Methylmaleate. (R)-2-Methylmalate <=> 2-Methylmaleate + H2O (R03896, EC 4.2.1.35). Catalysed by 3-isopropylmalate/(R)-2-methylmalate dehydratase large subunit: leuC; 3-isopropylmalate/(R)-2-methylmalate dehydratase small subunit: leuD.
(3) 2-Methylmaleate <=> D-erythro-3-Methylmalate. 2-Methylmaleate + H2O <=> D-erythro-3-Methylmalate (R03898, EC 4.2.1.35). Catalysed by 3-isopropylmalate/(R)-2-methylmalate dehydratase large subunit: leuC; 3-isopropylmalate/(R)-2-methylmalate dehydratase small subunit: leuD.
(4) D-erythro-3-Methylmalate <=> 2-Oxobutanoate. 2-Oxobutanoate + CO2 + NADH + H+ <=> D-erythro-3-Methylmalate + NAD+ (R00994, EC 1.1.1.85). Catalysed by 3-isopropylmalate dehydrogenase: leuB.

Glycine cleavage system (module M00621, partly present)
(1) Glycine + Lipoylprotein <=> [Protein]-S8-aminomethyldihydrolipoyllysine + CO2 (R03425, EC 1.4.4.2). Catalysed by glycine cleavage system P protein (glycine dehydrogenase): gcvP (RI845_14540).
(2) [Protein]-S8-aminomethyldihydrolipoyllysine + Tetrahydrofolate <=> Dihydrolipoylprotein + 5,10-Methylenetetrahydrofolate + Ammonia. Reaction R04125.
(3) Dihydrolipoylprotein <=> Lipoylprotein. Dihydrolipoylprotein + NAD+ <=> Lipoylprotein + NADH + H+ (R03815, EC 1.8.1.4). Catalysed by dihydrolipoyl dehydrogenase: lpdA.
(4) From the substrate of step 2: Glycine + Tetrahydrofolate <=> Ammonia + 5,10-Methylenetetrahydrofolate. Glycine + Tetrahydrofolate + NAD+ <=> 5,10-Methylenetetrahydrofolate + Ammonia + CO2 + NADH + H+ (R01221, EC 1.4.1.27). Catalysed by glycine cleavage system P protein (glycine dehydrogenase): gcvP; dihydrolipoyl dehydrogenase: lpdA; glycine cleavage system H protein: gcvH (RI845_14545).

C10-C20 isoprenoid biosynthesis, bacteria (module M00364, partly present)
(1) Dimethylallyl diphosphate + Isopentenyl diphosphate <=> Geranyl diphosphate. Dimethylallyl diphosphate + Isopentenyl diphosphate <=> Diphosphate + Geranyl diphosphate (R01658, EC 2.5.1.1). Catalysed by farnesyl diphosphate synthase: ispA (RI845_13690).
(2) Geranyl diphosphate + Isopentenyl diphosphate <=> trans,trans-Farnesyl diphosphate. Geranyl diphosphate + Isopentenyl diphosphate <=> Diphosphate + trans,trans-Farnesyl diphosphate (R02003, EC 2.5.1.10). Catalysed by farnesyl diphosphate synthase: ispA.
(3) trans,trans-Farnesyl diphosphate + Isopentenyl diphosphate <=> Geranylgeranyl diphosphate. Reaction R02061.

Methionine degradation (module M00035, partly present)
(1) L-Methionine <=> S-Adenosyl-L-methionine. Orthophosphate + Diphosphate + S-Adenosyl-L-methionine <=> ATP + L-Methionine + H2O (R00177, EC 2.5.1.6). Catalysed by S-adenosylmethionine synthetase: metK (RI845_14640).
(2) S-Adenosyl-L-methionine <=> S-Adenosyl-L-homocysteine. S-Adenosyl-L-methionine + DNA cytosine <=> S-Adenosyl-L-homocysteine + 5-Methylcytosine in DNA (R04858, EC 2.1.1.37). Catalysed by DNA (cytosine-5)-methyltransferase 1: dcm (RI845_13485).
(3) S-Adenosyl-L-homocysteine <=> L-Homocysteine. Reaction R00192.
(4) L-Serine + L-Homocysteine <=> L-Cystathionine. Reaction R01290.

Arginine biosynthesis, ornithine => arginine (module M00844, partly present)
(1) Carbamoyl phosphate + L-Ornithine <=> L-Citrulline. Reaction R01398.
(2) L-Citrulline + L-Aspartate <=> N-(L-Arginino)succinate. ATP + L-Citrulline + L-Aspartate <=> AMP + Diphosphate + N-(L-Arginino)succinate (R01954, EC 6.3.4.5). Catalysed by argininosuccinate synthase: RI845_01400.
(3) N-(L-Arginino)succinate <=> L-Arginine + Fumarate. N-(L-Arginino)succinate <=> Fumarate + L-Arginine (R01086, EC 4.3.2.1). Catalysed by argininosuccinate lyase / amino-acid N-acetyltransferase: argH.

UDP-GalNAcA biosynthesis, UDP-GlcNAc => UDP-GalNAcA (module M01036, partly present)
(1) UDP-N-acetyl-alpha-D-glucosamine <=> UDP-N-acetyl-2-amino-2-deoxy-D-glucuronate. UDP-N-acetyl-alpha-D-glucosamine + 2 NAD+ + H2O <=> UDP-N-acetyl-2-amino-2-deoxy-D-glucuronate + 2 NADH + 2 H+ (R00421, EC 1.1.1.136). Catalysed by UDP-N-acetyl-D-glucosamine/UDP-N-acetyl-D-galactosamine dehydrogenase: tviB (RI845_05705), tviB (RI845_05730).
(2) UDP-N-acetyl-2-amino-2-deoxy-D-glucuronate <=> UDP-N-acetyl-D-galactosaminuronic acid. Reaction R08706.
(3) From the substrate of step 1: UDP-N-acetyl-alpha-D-glucosamine <=> UDP-N-acetyl-D-galactosamine. Reaction R00418.
(4) UDP-N-acetyl-D-galactosamine <=> UDP-N-acetyl-D-galactosaminuronic acid. UDP-N-acetyl-D-galactosamine + 2 NAD+ + H2O <=> UDP-N-acetyl-D-galactosaminuronic acid + 2 NADH + 2 H+ (R06894, EC 1.1.1.-). Catalysed by UDP-N-acetyl-D-glucosamine/UDP-N-acetyl-D-galactosamine dehydrogenase: tviB.

Dimethylsulfoniopropionate (DMSP) degradation, demethylation pathway, DMSP => methanethiol (module M00990, partly present)
(1) S,S-Dimethyl-beta-propiothetin <=> 3-(Methylthio)propanoate. Reaction R10333.
(2) 3-(Methylthio)propanoate <=> 3-(Methylthio)propanoyl-CoA. ATP + 3-(Methylthio)propanoate + CoA <=> AMP + Diphosphate + 3-(Methylthio)propanoyl-CoA (R10820, EC 6.2.1.44). Catalysed by 3-(methylthio)propionyl---CoA ligase: RI845_00110.
(3) 3-(Methylthio)propanoyl-CoA <=> 3-(Methylthio)acryloyl-CoA. 3-(Methylthio)propanoyl-CoA + Acceptor <=> 3-(Methylthio)acryloyl-CoA + Reduced acceptor (R11130, EC 1.3.99.41). Catalysed by 3-(methylsulfanyl)propanoyl-CoA dehydrogenase: RI845_01465.
(4) 3-(Methylthio)acryloyl-CoA <=> Methanethiol + Acetaldehyde. Reaction R10936.

Further reactions
* 3-Hydroxypropionyl-CoA <=> Propenoyl-CoA. 3-Hydroxypropionyl-CoA <=> Propenoyl-CoA + H2O (R03045, EC 4.2.1.17). Catalysed by 3-hydroxyacyl-CoA dehydrogenase / enoyl-CoA hydratase / 3-hydroxybutyryl-CoA epimerase: fadJ; 3-hydroxyacyl-CoA dehydrogenase / enoyl-CoA hydratase / 3-hydroxybutyryl-CoA epimerase / enoyl-CoA isomerase: fadB.
* L-erythro-3-Methylmalyl-CoA <=> 2-Methylfumaryl-CoA. L-erythro-3-Methylmalyl-CoA <=> 2-Methylfumaryl-CoA + H2O (R05076, EC 4.2.1.148). Catalysed by 2-methylfumaryl-CoA hydratase: RI845_01140.
* gamma-Oxalocrotonate <=> 2-Hydroxy-2,4-pentadienoate. gamma-Oxalocrotonate <=> 2-Hydroxy-2,4-pentadienoate + CO2 (R02602, EC 4.1.1.77). Catalysed by 2-oxo-3-hexenedioate decarboxylase: RI845_05130.
* 2-Hydroxy-2,4-pentadienoate <=> 4-Hydroxy-2-oxopentanoate. 2-Hydroxy-2,4-pentadienoate + H2O <=> 4-Hydroxy-2-oxopentanoate (R02601, EC 4.2.1.80). Catalysed by 2-keto-4-pentenoate hydratase: RI845_05115.
* 4-Hydroxy-2-oxopentanoate <=> Pyruvate + Acetaldehyde. Acetaldehyde + Pyruvate <=> 4-Hydroxy-2-oxopentanoate (R00750, EC 4.1.3.39). Catalysed by 4-hydroxy 2-oxovalerate aldolase: dmpG (RI845_05125).
* Acetaldehyde <=> Acetyl-CoA. Acetaldehyde + CoA + NAD+ <=> Acetyl-CoA + NADH + H+ (R00228, EC 1.2.1.10). Catalysed by acetaldehyde dehydrogenase: RI845_05120.
* 2-Oxo-5-methyl-cis-muconate <=> 2-Hydroxy-cis-hex-2,4-dienoate. 2-Oxo-5-methyl-cis-muconate <=> 2-Hydroxy-cis-hex-2,4-dienoate + CO2 (R05374, EC 4.1.1.77). Catalysed by 2-oxo-3-hexenedioate decarboxylase: RI845_05130.
* 3-Oxo-OPC8-CoA <=> OPC6-CoA. OPC6-CoA + Acetyl-CoA <=> CoA + 3-Oxo-OPC8-CoA (R07891, EC 2.3.1.16). Catalysed by acetyl-CoA acyltransferase: fadA, fadI.
* 3-Oxo-OPC6-CoA <=> OPC4-CoA. OPC4-CoA + Acetyl-CoA <=> CoA + 3-Oxo-OPC6-CoA (R07895, EC 2.3.1.16). Catalysed by acetyl-CoA acyltransferase: fadA, fadI.
* 3-Oxo-OPC4-CoA <=> (+)-7-Isojasmonic acid CoA. (+)-7-Isojasmonic acid CoA + Acetyl-CoA <=> CoA + 3-Oxo-OPC4-CoA (R07899, EC 2.3.1.16). Catalysed by acetyl-CoA acyltransferase: fadA, fadI.
* Pyruvate <=> Phosphoenolpyruvate. ATP + Pyruvate + H2O <=> AMP + Phosphoenolpyruvate + Orthophosphate (R00199, EC 2.7.9.2). Catalysed by pyruvate, water dikinase: ppsA (RI845_09080).
* Succinate <=> Succinyl-CoA. ATP + Succinate + CoA <=> ADP + Orthophosphate + Succinyl-CoA (R00405, EC 6.2.1.5). Catalysed by succinyl-CoA synthetase alpha subunit: sucD (RI845_08475); succinyl-CoA synthetase beta subunit: sucC (RI845_08470).
* 2-Oxoglutarate <=> L-Glutamate. L-Glutamate + NADP+ + H2O <=> 2-Oxoglutarate + Ammonia + NADPH + H+ (R00248, EC 1.4.1.13). Catalysed by glutamate synthase (NADPH) large chain: gltB (RI845_03815).
* D-Erythrose 4-phosphate + Glycerone phosphate <=> Sedoheptulose 1,7-bisphosphate. Sedoheptulose 1,7-bisphosphate <=> Glycerone phosphate + D-Erythrose 4-phosphate (R01829, EC 4.1.2.13). Catalysed by fructose-bisphosphate aldolase, class II: fba.
* 5'-Methylthioadenosine <=> 5-Methylthio-D-ribose. 5'-Methylthioadenosine + H2O <=> Adenine + 5-Methylthio-D-ribose (R01401, EC 3.2.2.9). Catalysed by adenosylhomocysteine nucleosidase: mtnN (RI845_03770).
* 5'-Methylthioadenosine <=> S-Methyl-5-thio-D-ribose 1-phosphate. 5'-Methylthioadenosine + Orthophosphate <=> Adenine + S-Methyl-5-thio-D-ribose 1-phosphate (R01402, EC 2.4.2.28). Catalysed by purine-nucleoside/S-methyl-5'-thioadenosine phosphorylase / adenosine deaminase: pgeF.
* Uroporphyrinogen III <=> Precorrin 2. 2 S-Adenosyl-L-methionine + Uroporphyrinogen III <=> 2 S-Adenosyl-L-homocysteine + Precorrin 2 (R03194, EC 2.1.1.107). Catalysed by uroporphyrin-III C-methyltransferase: cobA (RI845_04745), cobA (RI845_17760).
* Phosphoenolpyruvate <=> Pyruvate. ATP + Pyruvate <=> ADP + Phosphoenolpyruvate (R00200, EC 2.7.1.40). Catalysed by pyruvate kinase: pyk (RI845_09670).
* 5-Aminopentanoate <=> 5-Oxopentanoate. 5-Aminopentanoate + 2-Oxoglutarate <=> 5-Oxopentanoate + L-Glutamate (R02274, EC 2.6.1.48). Catalysed by 4-aminobutyrate aminotransferase / (S)-3-amino-2-methylpropionate transaminase / 5-aminovalerate transaminase: gabT (RI845_01685).
* Glutaryl-CoA <=> Crotonoyl-CoA. Glutaryl-CoA + Electron-transferring flavoprotein <=> Crotonoyl-CoA + Reduced electron-transferring flavoprotein + CO2 (R02488, EC 1.3.8.6). Catalysed by glutaryl-CoA dehydrogenase: RI845_14660.
* Hydroxypyruvate <=> D-Glycerate. D-Glycerate + NAD+ <=> Hydroxypyruvate + NADH + H+ (R01388, EC 1.1.1.29). Catalysed by glycerate dehydrogenase: RI845_15165.
* D-Glycerate <=> 2-Phospho-D-glycerate. D-Glycerate + ATP <=> 2-Phospho-D-glycerate + ADP (R08572, EC 2.7.1.165). Catalysed by glycerate 2-kinase: RI845_18135.
* Adenylyl-[sulfur-carrier protein] <=> Thiocarboxy-[sulfur-carrier protein]. [Enzyme]-S-sulfanylcysteine + Adenylyl-[sulfur-carrier protein] + Reduced acceptor <=> AMP + Thiocarboxy-[sulfur-carrier protein] + [Enzyme]-cysteine + Acceptor (R07461, EC 2.8.1.4). Catalysed by tRNA uracil 4-sulfurtransferase: thiI (RI845_13680).
